Transport reactions in Homo sapiens (part 13 of 21)
Subsystem of blankName (saracardoso/Metabolic_Models), a genome-scale metabolic model of Homo sapiens. It holds 4034 reactions and 586 genes.

2417. MAR08312
   fucfuc132galacglcgal14acglcgalgluside heparan sulfate [cytosol] -> fucfuc132galacglcgal14acglcgalgluside heparan sulfate [Golgi apparatus] Closed in the default model.

2418. MAR08314
   fucfucfucgalacglcgal14acglcgalgluside heparan sulfate [cytosol] -> fucfucfucgalacglcgal14acglcgalgluside heparan sulfate [Golgi apparatus] Closed in the default model.

2419. MAR08320
   IV3Neu5Ac,III4Fuc-Lc4Cer [cytosol] <-> IV3Neu5Ac,III4Fuc-Lc4Cer [Golgi apparatus]

2420. MAR08323
   lacto-N-fucopentaosyl-III-ceramide [cytosol] -> lacto-N-fucopentaosyl-III-ceramide [Golgi apparatus] Closed in the default model.

2421. MAR08328
   3,8-LD1 [cytosol] -> 3,8-LD1 [Golgi apparatus] Closed in the default model.

2422. MAR08335
   III3Fuc-nLc6Cer [cytosol] -> III3Fuc-nLc6Cer [Golgi apparatus] Closed in the default model.

2423. MAR08338
   VI3NeuAc-nLc6Cer [cytosol] -> VI3NeuAc-nLc6Cer [Golgi apparatus] Closed in the default model.

2424. MAR08793
   PAP [Golgi apparatus] -> PAP [cytosol]

2425. MAR08834
   Pi [Golgi apparatus] -> Pi [cytosol]

2426. MAR08874
   IV3NeuAc,III3Fuc-nLc4Cer [cytosol] -> IV3NeuAc,III3Fuc-nLc4Cer [Golgi apparatus] Closed in the default model.

2427. MAR08880
   GD1beta [cytosol] <-> GD1beta [Golgi apparatus]

2428. MAR08882
   GD1c [cytosol] <-> GD1c [Golgi apparatus]

2429. MAR08895
   GP1calpha [cytosol] <-> GP1calpha [Golgi apparatus]

2430. MAR08897
   GP1c [cytosol] -> GP1c [Golgi apparatus] Closed in the default model.

2431. MAR08900
   GQ1balpha [cytosol] <-> GQ1balpha [Golgi apparatus]

2432. MAR08902
   GQ1b [cytosol] -> GQ1b [Golgi apparatus] Closed in the default model.

2433. MAR08904
   GT1a [cytosol] -> GT1a [Golgi apparatus] Closed in the default model.

2434. MAR08920
   mannose [Golgi apparatus] -> mannose [cytosol]

2435. MAR09665
   AMP [Golgi apparatus] -> AMP [cytosol] Closed in the default model.

2436. MAR09666
   phosphatidate-LD-PC pool [Golgi apparatus] -> phosphatidate-LD-PC pool [cytosol] Closed in the default model.

2437. phosphatidate-LD-PC pool transport(Cytosol to Mitochondria) (MAR10052)
   phosphatidate-LD-PC pool [cytosol] <-> phosphatidate-LD-PC pool [mitochondria]

2438. MAR09667
   n5m2masn [Golgi apparatus] <-> n5m2masn [cytosol]

2439. MAR09648
   n5m2masn [cytosol] <-> n5m2masn [extracellular]

2440. MAR09668
   glcnac-alpha-1,4-core 2 [Golgi apparatus] -> glcnac-alpha-1,4-core 2 [cytosol] Closed in the default model.

2441. MAR09655
   glcnac-alpha-1,4-core 2 [cytosol] -> glcnac-alpha-1,4-core 2 [extracellular] Closed in the default model.

2442. MAR09669
   core 5 [Golgi apparatus] -> core 5 [cytosol] Closed in the default model.

2443. MAR09660
   core 5 [cytosol] -> core 5 [extracellular] Closed in the default model.

2444. MAR09670
   core 7 [Golgi apparatus] -> core 7 [cytosol] Closed in the default model.

2445. MAR09661
   core 7 [cytosol] -> core 7 [extracellular] Closed in the default model.

2446. MAR09671
   core 8 [Golgi apparatus] -> core 8 [cytosol] Closed in the default model.

2447. MAR09662
   core 8 [cytosol] -> core 8 [extracellular] Closed in the default model.

2448. MAR07182
   G00032 [Golgi apparatus] -> G00032 [extracellular]

2449. MAR07330
   G00022 [Golgi apparatus] -> G00022 [extracellular]

2450. MAR07307
   (alpha-D-mannosyl)8-beta-D-mannosyl-diacetylchitobiosyl-L-asparagine (protein) [endoplasmic reticulum] -> (alpha-D-mannosyl)8-beta-D-mannosyl-diacetylchitobiosyl-L-asparagine (protein) [Golgi apparatus]

2451. MAR01809
   5beta-cholestan-3alpha,7alpha,12alpha-triol [cytosol] <-> 5beta-cholestan-3alpha,7alpha,12alpha-triol [endoplasmic reticulum]

2452. MAR00730
   ceramide pool [cytosol] -> ceramide pool [endoplasmic reticulum]
   Genes: VAPA or CERT1 or VAPB or CSNK1G2 or PPM1L or PRKD1
   Evidence: PMID 10856719 Closed in the default model.

2453. MAR00768
   glucosylceramide pool [cytosol] -> glucosylceramide pool [endoplasmic reticulum]
   Genes: CERT1
   Evidence: PMID 10856719

2454. MAR00771
   SM pool [cytosol] -> SM pool [endoplasmic reticulum] Closed in the default model.

2455. MAR00966
   5(S)-HETE [cytosol] -> 5(S)-HETE [endoplasmic reticulum] Closed in the default model.

2456. MAR01143
   5-oxo-6-trans-LTB4 [cytosol] <-> 5-oxo-6-trans-LTB4 [endoplasmic reticulum]

2457. MAR01189
   5-oxo-(6E)-12-epi-LTB4 [cytosol] <-> 5-oxo-(6E)-12-epi-LTB4 [endoplasmic reticulum]

2458. MAR01240
   10,11-dihydro-20-trihydroxy-LTB4 [endoplasmic reticulum] -> 10,11-dihydro-20-trihydroxy-LTB4 [cytosol] Closed in the default model.

2459. MAR01252
   20-CoA-20-oxo-LTB4 [cytosol] -> 20-CoA-20-oxo-LTB4 [endoplasmic reticulum] Closed in the default model.

2460. MAR01269
   10,11-dihydro-LTB4-CoA [cytosol] -> 10,11-dihydro-LTB4-CoA [endoplasmic reticulum] Closed in the default model.

2461. MAR01392, EC 1.14.99.1
   2 H+ [cytosol] + prostaglandin G1 [cytosol] -> H2O [endoplasmic reticulum] + prostaglandin H1 [cytosol]
   Genes: PTGS2 or PTGS1 Closed in the default model.

2462. MAR01937
   pregnenolone [cytosol] <-> pregnenolone [endoplasmic reticulum]

2463. MAR01998
   cortisol [cytosol] <-> cortisol [endoplasmic reticulum]

2464. MAR02039
   estrone [cytosol] <-> estrone [endoplasmic reticulum]

2465. MAR02066
   estrone-2,3-quinone [cytosol] <-> estrone-2,3-quinone [endoplasmic reticulum]

2466. MAR02081
   estrone-3,4-quinone [cytosol] <-> estrone-3,4-quinone [endoplasmic reticulum]

2467. MAR02092
   17beta-estradiol-3,4-quinone [cytosol] <-> 17beta-estradiol-3,4-quinone [endoplasmic reticulum]

2468. MAR02103
   17beta-estradiol-2,3-quinone [cytosol] <-> 17beta-estradiol-2,3-quinone [endoplasmic reticulum]

2469. MAR02554
   leukotriene B5 [cytosol] <-> leukotriene B5 [endoplasmic reticulum]

2470. MAR03953
   6-phospho-D-gluconate [cytosol] -> 6-phospho-D-gluconate [endoplasmic reticulum] Closed in the default model.

2471. MAR04846
   AMP [cytosol] + ATP [endoplasmic reticulum] -> AMP [endoplasmic reticulum] + ATP [cytosol]
   Evidence: PMID 14598172, 18406340, 9759482 Closed in the default model.

2472. MAR04856
   glucose-6-phosphate [cytosol] <-> glucose-6-phosphate [endoplasmic reticulum]
   Genes: GPI or SLC37A4
   Evidence: PMID 11879177, 12062448

2473. MAR04876
   ribose-5-phosphate [cytosol] <-> ribose-5-phosphate [endoplasmic reticulum]

2474. MAR04877
   ribulose-5-phosphate [cytosol] -> ribulose-5-phosphate [endoplasmic reticulum]
   Evidence: PMID 16756494 Closed in the default model.

2475. MAR04878
   UDP-glucose [cytosol] -> UDP-glucose [endoplasmic reticulum]
   Evidence: PMID 7050120 Closed in the default model.

2476. MAR04883
   H2O [cytosol] -> H2O [endoplasmic reticulum]
   Evidence: PMID 3888072, 4684694 Closed in the default model.

2477. MAR04894
   O2 [cytosol] <-> O2 [endoplasmic reticulum]

2478. MAR04906
   ADP [endoplasmic reticulum] + ATP [cytosol] -> ADP [cytosol] + ATP [endoplasmic reticulum]
   Genes: NME1-NME2 or NME3 or NME4 or NME5 or NME7 or AK9 or NME6 or NME1 or NME2
   Evidence: PMID 1459, 18406340, 8132483, 14598172

2479. MAR04913
   CoA [cytosol] <-> CoA [endoplasmic reticulum]
   Evidence: PMID 14598172

2480. MAR04917
   CO2 [cytosol] <-> CO2 [endoplasmic reticulum]
   Evidence: PMID 3888072, 911815

2481. MAR04941
   CMP [cytosol] -> CMP [endoplasmic reticulum]
   Evidence: PMID 7325681 Closed in the default model.

2482. MAR05012
   N-acetyl-D-mannosamine [endoplasmic reticulum] -> N-acetyl-D-mannosamine [extracellular]

2483. MAR05205
   apoA1 [cytosol] -> apoA1 [endoplasmic reticulum]
   Evidence: PMID 12006608 Closed in the default model.

2484. MAR05245
   VLDL [endoplasmic reticulum] -> VLDL [extracellular] Closed in the default model.

2485. MAR00006, EC 3.1.1.34, 3.1.1.23
   VLDL -> 10385 TAG-VLDL pool + VLDL remnant  (extracellular)
   Genes: MGLL or ABHD12 or SDC1 or HSPG2 or ABHD6 or LPL or GPIHBP1 Closed in the default model.

2486. MAR00007, EC 3.1.1.34
   H2O + TAG-VLDL pool -> 1,2-diacylglycerol-VLDL pool + fatty acid-VLDL pool  (extracellular)
   Genes: LPL Closed in the default model.

2487. MAR00008, EC 3.1.1.34
   1,2-diacylglycerol-VLDL pool + H2O -> 1-acylglycerol-VLDL pool + fatty acid-VLDL pool  (extracellular)
   Genes: LPL Closed in the default model.

2488. MAR00009
   1-acylglycerol-VLDL pool [extracellular] -> 1-acylglycerol-VLDL pool [cytosol]

2489. Triacylglycerol Transport (MAR01728), EC 3.1.6.2
   TAG-VLDL pool [extracellular] -> TAG-VLDL pool [cytosol] Closed in the default model.

2490. Export of Triglyceride (MAR07441)
   TAG-VLDL pool [cytosol] -> TAG-VLDL pool [extracellular] Closed in the default model.

2491. TAG-VLDL pool transport (Cytosol to Endoplasmic reticulum) (MAR10041)
   TAG-VLDL pool [cytosol] -> TAG-VLDL pool [endoplasmic reticulum] Closed in the default model.

2492. MAR05241
   VLDL remnant [extracellular] -> VLDL remnant [lysosome]
   Genes: LDLR

2493. MAR05342
   H+ [cytosol] + Pi [cytosol] -> H+ [endoplasmic reticulum] + Pi [endoplasmic reticulum]
   Genes: SLC17A7 or SLC17A3
   Evidence: PMID 8691743 Closed in the default model.

2494. MAR05347
   PPi [cytosol] <-> PPi [endoplasmic reticulum]
   Evidence: PMID 3031070, 6253473

2495. MAR05354
   CDP-choline [cytosol] <-> CDP-choline [endoplasmic reticulum]

2496. MAR06386
   glucose-6-phosphate [cytosol] + Pi [endoplasmic reticulum] -> glucose-6-phosphate [endoplasmic reticulum] + Pi [cytosol]
   Genes: SLC37A4
   Evidence: PMID 12811562

2497. MAR06387
   Na+ [cytosol] + Pi [cytosol] <-> Na+ [endoplasmic reticulum] + Pi [endoplasmic reticulum]
   Evidence: PMID 17466261

2498. MAR06388
   Pi [endoplasmic reticulum] + PPi [cytosol] -> Pi [cytosol] + PPi [endoplasmic reticulum]
   Evidence: PMID 8691743 Closed in the default model.

2499. MAR06425
   alpha-tocotrienol [cytosol] -> alpha-tocotrienol [endoplasmic reticulum] Closed in the default model.

2500. MAR06430
   13-carboxy-alpha-tocotrienol [endoplasmic reticulum] -> 13-carboxy-alpha-tocotrienol [cytosol] Closed in the default model.

2501. MAR06431
   13-carboxy-alpha-tocotrienol [cytosol] -> 13-carboxy-alpha-tocotrienol [mitochondria]

2502. MAR06445
   13-carboxy-gamma-tocotrienol [endoplasmic reticulum] -> 13-carboxy-gamma-tocotrienol [cytosol] Closed in the default model.

2503. MAR06446
   13-carboxy-gamma-tocotrienol [cytosol] -> 13-carboxy-gamma-tocotrienol [mitochondria]

2504. MAR06463
   gamma-tocopherol [cytosol] -> gamma-tocopherol [endoplasmic reticulum] Closed in the default model.

2505. MAR06468
   13-carboxy-gamma-tocopherol [cytosol] -> 13-carboxy-gamma-tocopherol [endoplasmic reticulum] Closed in the default model.

2506. MAR06475
   alpha-tocopherol [cytosol] -> alpha-tocopherol [endoplasmic reticulum] Closed in the default model.

2507. MAR06480
   13-carboxy-alpha-tocopherol [endoplasmic reticulum] -> 13-carboxy-alpha-tocopherol [cytosol] Closed in the default model.

2508. MAR06481
   13-carboxy-alpha-tocopherol [cytosol] -> 13-carboxy-alpha-tocopherol [mitochondria]

2509. MAR07257
   dolichyl-phosphate [endoplasmic reticulum] -> dolichyl-phosphate [cytosol]

2510. MAR07262
   dolichol [cytosol] -> dolichol [endoplasmic reticulum] Closed in the default model.

2511. MAR07272
   dolichyl-phosphate-D-mannose [cytosol] -> dolichyl-phosphate-D-mannose [endoplasmic reticulum]

2512. MAR07273
   G00006 [cytosol] -> G00006 [endoplasmic reticulum]

2513. MAR07766
   SAM [cytosol] -> SAM [endoplasmic reticulum] Closed in the default model.

2514. MAR07768
   SAH [cytosol] -> SAH [endoplasmic reticulum] Closed in the default model.

2515. MAR07772
   NAD+ [endoplasmic reticulum] -> NAD+ [cytosol] Closed in the default model.

2516. MAR07776
   NADH [cytosol] -> NADH [endoplasmic reticulum] Closed in the default model.

2517. MAR07778
   NADP+ [endoplasmic reticulum] -> NADP+ [cytosol] Closed in the default model.

2518. MAR07780
   NADPH [cytosol] -> NADPH [endoplasmic reticulum] Closed in the default model.

2519. MAR07789
   FADH2 [cytosol] -> FADH2 [endoplasmic reticulum]

2520. MAR07791
   FAD [endoplasmic reticulum] -> FAD [cytosol]

2521. MAR07929
   11-deoxycortisol [cytosol] <-> 11-deoxycortisol [endoplasmic reticulum]

2522. MAR07933
   11-deoxycorticosterone [cytosol] -> 11-deoxycorticosterone [endoplasmic reticulum] Closed in the default model.

2523. MAR07947
   pregnenolone sulfate [cytosol] <-> pregnenolone sulfate [endoplasmic reticulum]

2524. MAR07953
   dehydroepiandrosterone [cytosol] -> dehydroepiandrosterone [endoplasmic reticulum] Closed in the default model.

2525. MAR07956
   testosterone [cytosol] <-> testosterone [endoplasmic reticulum]

2526. MAR07960
   6beta-hydroxytestosterone [cytosol] -> 6beta-hydroxytestosterone [endoplasmic reticulum] Closed in the default model.

2527. MAR07963
   estrone-glucuronide [cytosol] <-> estrone-glucuronide [endoplasmic reticulum]

2528. MAR07966
   androsterone-glucuronide [cytosol] <-> androsterone-glucuronide [endoplasmic reticulum]

2529. MAR07969
   estradiol-17beta [cytosol] -> estradiol-17beta [endoplasmic reticulum] Closed in the default model.

2530. MAR07981
   etiocholan-3alpha-ol-17-one 3-glucuronide [cytosol] <-> etiocholan-3alpha-ol-17-one 3-glucuronide [endoplasmic reticulum]

2531. MAR07983
   estriol [cytosol] <-> estriol [endoplasmic reticulum]

2532. MAR07985
   16-glucuronide-estriol [cytosol] <-> 16-glucuronide-estriol [endoplasmic reticulum]

2533. MAR07988
   5-alpha-dihydrotestosterone [cytosol] <-> 5-alpha-dihydrotestosterone [endoplasmic reticulum]

2534. MAR07989
   5alpha-dihydrotestosterone-glucuronide [cytosol] <-> 5alpha-dihydrotestosterone-glucuronide [endoplasmic reticulum]

2535. MAR08030
   N6,N6,N6-trimethyl-L-lysine [endoplasmic reticulum] -> N6,N6,N6-trimethyl-L-lysine [cytosol]

2536. Transport of N6, N6, N6-Trimethyl-L-Lysine, Diffusion (MAR10405)
   N6,N6,N6-trimethyl-L-lysine [cytosol] <-> N6,N6,N6-trimethyl-L-lysine [extracellular]

2537. MAR08058
   ebastine [cytosol] -> ebastine [endoplasmic reticulum] Closed in the default model.

2538. MAR08060
   hydroxylated-ebastine [cytosol] -> hydroxylated-ebastine [endoplasmic reticulum] Closed in the default model.

2539. MAR08234
   sphingosine-1-phosphate [cytosol] <-> sphingosine-1-phosphate [endoplasmic reticulum]

2540. MAR08236
   sphingosine [cytosol] <-> sphingosine [endoplasmic reticulum]

2541. MAR08239
   sphinganine-1-phosphate [cytosol] <-> sphinganine-1-phosphate [endoplasmic reticulum]

2542. MAR08347
   L-gulono-1,4-lactone [cytosol] -> L-gulono-1,4-lactone [endoplasmic reticulum] Closed in the default model.

2543. MAR08350
   D-glucurono-6,3-lactone [cytosol] -> D-glucurono-6,3-lactone [endoplasmic reticulum] Closed in the default model.

2544. MAR08351
   L-gulonate [endoplasmic reticulum] -> L-gulonate [cytosol]

2545. MAR08358
   acetaldehyde [cytosol] <-> acetaldehyde [endoplasmic reticulum]

2546. MAR08382
   glucosaminyl-acylphosphatidylinositol [cytosol] -> glucosaminyl-acylphosphatidylinositol [endoplasmic reticulum]

2547. MAR08594
   androsterone [cytosol] <-> androsterone [endoplasmic reticulum]

2548. MAR08715
   retinoyl-glucuronide [endoplasmic reticulum] -> retinoyl-glucuronide [cytosol]

2549. MAR08714
   retinoyl-glucuronide [cytosol] -> retinoyl-glucuronide [extracellular]

2550. MAR08716
   13-cis-retinoate [cytosol] -> 13-cis-retinoate [endoplasmic reticulum]

2551. MAR08719
   13-cis-retinoyl-glucuronide [endoplasmic reticulum] -> 13-cis-retinoyl-glucuronide [cytosol] Closed in the default model.

2552. MAR08718
   13-cis-retinoyl-glucuronide [cytosol] -> 13-cis-retinoyl-glucuronide [extracellular]

2553. MAR08851
   testosterone glucuronide [cytosol] <-> testosterone glucuronide [endoplasmic reticulum]

2554. MAR08855
   thromboxane A2 [cytosol] <-> thromboxane A2 [endoplasmic reticulum]

2555. MAR08906
   4-hydroxy-17beta-estradiol [cytosol] -> 4-hydroxy-17beta-estradiol [endoplasmic reticulum] Closed in the default model.

2556. MAR08919
   mannose [endoplasmic reticulum] -> mannose [cytosol]

2557. MAR09625
   1,2-diacylglycerol-LD-PE pool [endoplasmic reticulum] -> 1,2-diacylglycerol-LD-PE pool [cytosol]

2558. MAR09627
   LacCer pool [endoplasmic reticulum] <-> LacCer pool [cytosol]

2559. MAR09640
   LacCer pool [cytosol] <-> LacCer pool [extracellular]

2560. MAR08202
   LacCer pool [cytosol] <-> LacCer pool [lysosome]

2561. MAR08145
   LacCer pool [cytosol] <-> LacCer pool [Golgi apparatus]

2562. MAR09628
   GSSG [endoplasmic reticulum] <-> GSSG [cytosol]

2563. Oxidized Glutathione Irreversible Active Transport (Rbc) (MAR11312)
   ATP [cytosol] + GSSG [cytosol] + H2O [cytosol] -> ADP [cytosol] + GSSG [extracellular] + H+ [cytosol] + Pi [cytosol]
   Evidence: PMID 21749716 Closed in the default model.

2564. MAR09629
   gpi_sig [endoplasmic reticulum] <-> gpi_sig [cytosol]

2565. MAR09635
   gpi_sig [cytosol] <-> gpi_sig [extracellular]

2566. MAR09630
   m3gacpail_prot heparan sulfate [endoplasmic reticulum] <-> m3gacpail_prot heparan sulfate [cytosol]

2567. MAR09658
   m3gacpail_prot heparan sulfate [cytosol] <-> m3gacpail_prot heparan sulfate [extracellular]

2568. MAR09631
   mem2emgacpail_prot heparan sulfate [endoplasmic reticulum] <-> mem2emgacpail_prot heparan sulfate [cytosol]

2569. MAR09663
   mem2emgacpail_prot heparan sulfate [cytosol] <-> mem2emgacpail_prot heparan sulfate [extracellular]

2570. MAR09632
   dem2emgacpail_prot heparan sulfate [endoplasmic reticulum] <-> dem2emgacpail_prot heparan sulfate [cytosol]

2571. MAR09654
   dem2emgacpail_prot heparan sulfate [cytosol] <-> dem2emgacpail_prot heparan sulfate [extracellular]

2572. MAR09633
   dgpi_prot heparan sulfate [endoplasmic reticulum] <-> dgpi_prot heparan sulfate [cytosol]

2573. MAR09653
   dgpi_prot heparan sulfate [cytosol] <-> dgpi_prot heparan sulfate [extracellular]

2574. MAR09634
   ethanolamine-phosphate [endoplasmic reticulum] <-> ethanolamine-phosphate [cytosol]

2575. Transport of Ethanolamine Phosphate (MAR09827)
   ethanolamine-phosphate [extracellular] <-> ethanolamine-phosphate [cytosol]

2576. MAR09716
   deoxycholoyl-CoA [endoplasmic reticulum] <-> deoxycholoyl-CoA [cytosol]

2577. MAR09724
   phosphatidate-LD-PC pool [endoplasmic reticulum] -> phosphatidate-LD-PC pool [cytosol] Closed in the default model.

2578. MAR09732
   glycophosphatidylinositol-(GPI)-anchored-protein-precursor [endoplasmic reticulum] <-> glycophosphatidylinositol-(GPI)-anchored-protein-precursor [cytosol]

2579. MAR09731
   glycophosphatidylinositol-(GPI)-anchored-protein-precursor [cytosol] <-> glycophosphatidylinositol-(GPI)-anchored-protein-precursor [extracellular]

2580. 10-Formyltetrahydrofolate Mitochondrial Transport via Diffusion (MAR00038)
   10-formyl-THF [cytosol] -> 10-formyl-THF [mitochondria]
   Evidence: PMID 11375437 Closed in the default model.

2581. 5-Hydroxy-L-Tryptophan Secretion via Secretory Vesicle (ATP Driven) (MAR00052), EC 1.13.11.52
   5-hydroxy-L-tryptophan [cytosol] + ATP [cytosol] + H2O [cytosol] -> 5-hydroxy-L-tryptophan [extracellular] + ADP [cytosol] + H+ [cytosol] + Pi [cytosol]
   Genes: SLC18A1 or SLC18A2
   Evidence: PMID 12827358, 15383652 Closed in the default model.

2582. Cholesterol Precursor Intracellular Transport (MAR00054)
   provitamin D3 [endoplasmic reticulum] <-> provitamin D3 [cytosol]

2583. Transport of Cholesta-5, 7-Dien-3Beta-Ol, Active Transport (MAR09988), EC 3.1.1.4
   ATP [cytosol] + H2O [cytosol] + provitamin D3 [cytosol] -> ADP [cytosol] + H+ [cytosol] + Pi [cytosol] + provitamin D3 [extracellular] Closed in the default model.

2584. Transport of Cholesta-5, 7-Dien-3Beta-Ol, Diffusion (MAR09989), EC 3.1.1.4
   provitamin D3 [cytosol] <-> provitamin D3 [extracellular]

2585. Acetyl Coenzyme A Transport (MAR00057)
   acetyl-CoA [cytosol] <-> acetyl-CoA [endoplasmic reticulum]
   Genes: SLC33A1

2586. Fatty Acid Intracellular Transport (MAR00063)
   (7Z,10Z,13Z,16Z)-docosatetraenoyl-CoA [cytosol] <-> (7Z,10Z,13Z,16Z)-docosatetraenoyl-CoA [peroxisome]

2587. Adrenaline Secretion via Secretory Vesicle (ATP Driven) (MAR00065)
   adrenaline [cytosol] + ATP [cytosol] + H2O [cytosol] -> ADP [cytosol] + adrenaline [extracellular] + H+ [cytosol] + Pi [cytosol]
   Genes: SLC18A1 or SLC18A2
   Evidence: PMID 12827358, 15383652 Closed in the default model.

2588. V-Type ATPase, H+ Transporting, Lysosomal (MAR00080), EC 3.6.3.14
   ATP [cytosol] + H2O [cytosol] -> ADP [cytosol] + H+ [lysosome] + Pi [cytosol]
   Genes: ((ATP6V0A4 and ATP6V0E1 and ATP6V0B and ATP6V0D2 and ATP6V0C) or (ATP6V0E1 and ATP6V0B and ATP6V0D2 and ATP6V0A2 and ATP6V0C) or (ATP6V0A4 and ATP6V0E1 and ATP6V0B and ATP6V0D1 and ATP6V0C) or (ATP6V0A1 and ATP6V0E1 and ATP6V0B and ATP6V0D2 and ATP6V0C) or (ATP6V0A1 and ATP6V0E1 and ATP6V0B and ATP6V0D1 and ATP6V0C) or (TCIRG1 and ATP6V0E1 and ATP6V0B and ATP6V0D1 and ATP6V0C) or (ATP6V0E1 and ATP6V0B and ATP6V0D1 and ATP6V0A2 and ATP6V0C) or (TCIRG1 and ATP6V0E1 and ATP6V0B and ATP6V0D2 and ATP6V0C)) and ((ATP6V1H and ATP6V1D and ATP6V1A and ATP6V1F and ATP6V1G1 and ATP6V1B2 and ATP6V1C1 and ATP6V1E2) or (ATP6V1H and ATP6V1D and ATP6V1A and ATP6V1B1 and ATP6V1F and ATP6V1G1 and ATP6V1C1 and ATP6V1E2) or (ATP6V1H and ATP6V1D and ATP6V1A and ATP6V1F and ATP6V1G1 and ATP6V1C2 and ATP6V1B2 and ATP6V1E2) or (ATP6V1H and ATP6V1D and ATP6V1A and ATP6V1F and ATP6V1E1 and ATP6V1G1 and ATP6V1B2 and ATP6V1C1) or (ATP6V1H and ATP6V1D and ATP6V1A and ATP6V1B1 and ATP6V1F and ATP6V1E1 and ATP6V1G1 and ATP6V1C1) or (ATP6V1H and ATP6V1D and ATP6V1A and ATP6V1F and ATP6V1B2 and ATP6V1C1 and ATP6V1G2 and ATP6V1E2) or (ATP6V1H and ATP6V1D and ATP6V1A and ATP6V1F and ATP6V1C2 and ATP6V1B2 and ATP6V1G2 and ATP6V1E2) or (ATP6V1H and ATP6V1D and ATP6V1A and ATP6V1F and ATP6V1E1 and ATP6V1B2 and ATP6V1C1 and ATP6V1G2) or (ATP6V1H and ATP6V1D and ATP6V1A and ATP6V1B1 and ATP6V1F and ATP6V1E1 and ATP6V1G3 and ATP6V1C1) or (ATP6V1H and ATP6V1D and ATP6V1A and ATP6V1F and ATP6V1C2 and ATP6V1B2 and ATP6V1G3 and ATP6V1E2) or (ATP6V1H and ATP6V1D and ATP6V1A and ATP6V1B1 and ATP6V1F and ATP6V1E1 and ATP6V1C2 and ATP6V1G2) or (ATP6V1H and ATP6V1D and ATP6V1A and ATP6V1B1 and ATP6V1F and ATP6V1C2 and ATP6V1G2 and ATP6V1E2) or (ATP6V1H and ATP6V1D and ATP6V1A and ATP6V1B1 and ATP6V1F and ATP6V1E1 and ATP6V1C1 and ATP6V1G2) or (ATP6V1H and ATP6V1D and ATP6V1A and ATP6V1F and ATP6V1B2 and ATP6V1G3 and ATP6V1C1 and ATP6V1E2) or (ATP6V1H and ATP6V1D and ATP6V1A and ATP6V1F and ATP6V1E1 and ATP6V1B2 and ATP6V1G3 and ATP6V1C1) or (ATP6V1H and ATP6V1D and ATP6V1A and ATP6V1B1 and ATP6V1F and ATP6V1C1 and ATP6V1G2 and ATP6V1E2) or (ATP6V1H and ATP6V1D and ATP6V1A and ATP6V1B1 and ATP6V1F and ATP6V1G3 and ATP6V1C1 and ATP6V1E2) or (ATP6V1H and ATP6V1D and ATP6V1A and ATP6V1F and ATP6V1E1 and ATP6V1C2 and ATP6V1B2 and ATP6V1G3) or (ATP6V1H and ATP6V1D and ATP6V1A and ATP6V1F and ATP6V1E1 and ATP6V1C2 and ATP6V1B2 and ATP6V1G2) or (ATP6V1H and ATP6V1D and ATP6V1A and ATP6V1B1 and ATP6V1F and ATP6V1E1 and ATP6V1C2 and ATP6V1G3) or (ATP6V1H and ATP6V1D and ATP6V1A and ATP6V1B1 and ATP6V1F and ATP6V1C2 and ATP6V1G3 and ATP6V1E2) or (ATP6V1H and ATP6V1D and ATP6V1A and ATP6V1B1 and ATP6V1F and ATP6V1G1 and ATP6V1C2 and ATP6V1E2) or (ATP6V1H and ATP6V1D and ATP6V1A and ATP6V1B1 and ATP6V1F and ATP6V1E1 and ATP6V1G1 and ATP6V1C2) or (ATP6V1H and ATP6V1D and ATP6V1A and ATP6V1F and ATP6V1E1 and ATP6V1G1 and ATP6V1C2 and ATP6V1B2))
   Evidence: PMID 10224039, 12628346

2589. Benzoate Transport (Diffusion) (MAR00099), EC 3.5.1.6
   benzoate [extracellular] <-> benzoate [cytosol]

2590. Benzene Transporter, Endoplasmic Reticulum (MAR00100)
   benzoate [cytosol] <-> benzoate [endoplasmic reticulum]

2591. Intracellular Transport of Benzoate (MAR11297)
   benzoate [cytosol] -> benzoate [mitochondria] Closed in the default model.

2592. Intracellular Transport (MAR00120), EC 1.1.1.197
   CDP-diacylglycerol-LD-PI pool [cytosol] -> CDP-diacylglycerol-LD-PI pool [mitochondria] Closed in the default model.

2593. Fatty Acid Intracellular Transport (MAR00127)
   (7Z,10Z,13Z,16Z,19Z)-docosapentaenoyl-CoA [cytosol] -> (7Z,10Z,13Z,16Z,19Z)-docosapentaenoyl-CoA [peroxisome] Closed in the default model.

2594. Crmp Hs Transport (MAR00136), EC 2.7.7.15
   ceramide-1P pool [cytosol] -> ceramide-1P pool [extracellular]
   Evidence: PMID 15585321 Closed in the default model.

2595. Carnitine Transport Peroxisome to Mitochondria (MAR00138)
   4,8-dimethylnonanoylcarnitine [peroxisome] <-> 4,8-dimethylnonanoylcarnitine [mitochondria]
   Evidence: PMID 12814641, 15464416

2596. Bile Acid Intracellular Transport (MAR00220), EC 1.14.19.1
   glycochenodeoxycholate [peroxisome] <-> glycochenodeoxycholate [cytosol]

2597. MAR01859
   glycochenodeoxycholate [cytosol] + lepidimoide [cytosol] -> glycochenodeoxycholate [extracellular] + lepidimoide [extracellular] Closed in the default model.

2598. Bile Acid Intracellular Transport (MAR00219), EC 1.14.19.1
   glycochenodeoxycholate [extracellular] <-> glycochenodeoxycholate [cytosol]

2599. Dihydrofolate Reversible Mitochondrial Transport (MAR00229), EC 2.8.2.2
   dihydrofolate [cytosol] -> dihydrofolate [mitochondria]
   Evidence: PMID 11375437 Closed in the default model.

2600. Lipid, Flip-Flop Intracellular Transport (MAR01051), EC 6.3.2.17
   farnesyl-PP [peroxisome] -> farnesyl-PP [cytosol]
   Evidence: PMID 12840657 Closed in the default model.

2601. Transport of Farnesyl Diphosphate into the Endoplasmic Reticulum (MAR08970)
   farnesyl-PP [cytosol] <-> farnesyl-PP [endoplasmic reticulum]

2602. Lipid, Flip-Flop Intracellular Transport (MAR01052), EC 6.3.2.17
   farnesyl-PP [peroxisome] <-> farnesyl-PP [endoplasmic reticulum]
   Evidence: PMID 12121718, 12840657, 14713247

2603. Blood Group Intracellular Transport (MAR01056)
   Ley Glycolipid [extracellular] -> Ley Glycolipid [cytosol] Closed in the default model.

2604. Blood Group Intracellular Transport (MAR01060)
   Ley Glycolipid [Golgi apparatus] -> Ley Glycolipid [cytosol] Closed in the default model.

2605. Blood Group Intracellular Transport (MAR01076)
   Leb Glycolipid [extracellular] -> Leb Glycolipid [cytosol] Closed in the default model.

2606. Blood Group Intracellular Transport (MAR01078), EC 3.2.1.51
   Leb Glycolipid [Golgi apparatus] -> Leb Glycolipid [cytosol] Closed in the default model.

2607. Transport of Galactosyl Glucosyl Ceramide (MAR01348), EC 3.2.1.23
   Galactosyl Glucosyl Ceramide [cytosol] <-> Galactosyl Glucosyl Ceramide [Golgi apparatus]

2608. Transport of Galactosyl Glucosyl Ceramide (MAR01349), EC 3.2.1.23
   Galactosyl Glucosyl Ceramide [cytosol] <-> Galactosyl Glucosyl Ceramide [lysosome]

2609. Bile Acid Intracellular Transport (MAR01368)
   glycocholate [peroxisome] -> glycocholate [cytosol] Closed in the default model.

2610. MAR01852
   glycocholate [cytosol] + lepidimoide [cytosol] -> glycocholate [extracellular] + lepidimoide [extracellular]
   Genes: SLC10A1
   Evidence: PMID 15975683 Closed in the default model.

2611. MAR08879
   glycocholate [extracellular] + HCO3- [cytosol] -> glycocholate [cytosol] + HCO3- [extracellular]
   Genes: SLCO1A2 or SLCO1B3 or SLCO1B1 Closed in the default model.

2612. Bile Acid Intracellular Transport (MAR01354), EC 2.4.1.88
   glycocholate [extracellular] -> glycocholate [cytosol] Closed in the default model.

2613. Transport of Guanosine-5'-Diphosphate (MAR01369), EC 2.1.2.10
   GDP [cytosol] <-> GDP [Golgi apparatus]

2614. Secretion of L-Glycerate (MAR01385), EC 1.2.3.5
   (S)-Glycerate [cytosol] -> (S)-Glycerate [extracellular]
   Evidence: PMID 9604805

2615. Transport of Trans-Hexadec-2-Enoyl Coenzyme A (MAR01438)
   (2E)-hexadecenoyl-CoA [cytosol] -> (2E)-hexadecenoyl-CoA [peroxisome] Closed in the default model.

2616. H+/K+ Gastric/Non-Gastric P-ATPase And ABC ATPase (MAR01444), EC 3.6.3.10
   ATP [cytosol] + H2O [cytosol] + K+ [extracellular] -> ADP [cytosol] + H+ [extracellular] + K+ [cytosol] + Pi [cytosol]
   Genes: ATP4A and ATP4B
   Evidence: PMID 2160952, 7900835 Closed in the default model.

2617. Hydroxymethylglutaryl Coenzyme A Reversible Peroxisomal Transport (MAR01447)
   HMG-CoA [cytosol] -> HMG-CoA [peroxisome]
   Evidence: PMID 14713247 Closed in the default model.

2618. H Transporter, Endoplasmic Reticulum (MAR01461)
   H+ [cytosol] -> H+ [endoplasmic reticulum] Closed in the default model.

2619. H Transporter, Peroxisome (MAR01462)
   H+ [cytosol] -> H+ [peroxisome] Closed in the default model.

2620. Lactose Transport from Golgi to Extracellular (Via Vesicle) (MAR01476), EC 1.14.13.9
   lactose [Golgi apparatus] -> lactose [extracellular]

2621. Transport of Lipoate  via Sodium Symport (MAR01483)
   ATP [cytosol] + H2O [cytosol] + lipoic acid [extracellular] + Na+ [extracellular] -> ADP [cytosol] + H+ [cytosol] + lipoic acid [cytosol] + Na+ [cytosol] + Pi [cytosol]
   Genes: SLC5A6
   Evidence: PMID 10329687, 10334869, 12646417, 15561972, 9516450

2622. Lysophosphatidylcholine Transport (MAR01499)
   2-lysolecithin pool [extracellular] <-> 2-lysolecithin pool [cytosol]
   Evidence: PMID 9430701

2623. Monoacylglycerol 2 Transport (MAR01514), EC 1.2.1.5
   1-acylglycerol-3P pool [extracellular] -> 1-acylglycerol-3P pool [cytosol]
   Evidence: PMID 10344773 Closed in the default model.

2624. Sodium Transport (Uniport) (MAR01527)
   Na+ [extracellular] <-> Na+ [cytosol]
   Genes: SLC5A1 or SLC5A5 or SLC5A3
   Evidence: PMID 10893432, 11024018, 11034615, 12679487, 12748858, 1372904, 15546855, 2490366, 7537337, 7789985, 8063771, 8559252, 8806637, 9341168

2625. Sodium/Ammonium Proton Antiporter (MAR01528)
   Na+ [cytosol] + NH4+ [extracellular] -> Na+ [extracellular] + NH4+ [cytosol]
   Genes: SLC9A3 or SLC9A1 or SLC9A2
   Evidence: PMID 10444453, 12845533, 2536298, 2581505, 7631746, 8199403, 8595899 Closed in the default model.

2626. Transport of Ammonium ion via Proton Antiport (MAR01534), EC 2.7.4.6
   H+ [extracellular] + NH4+ [cytosol] -> H+ [cytosol] + NH4+ [extracellular]
   Genes: RHAG or RHBG
   Evidence: PMID 10444453, 11024028, 12920597, 1417776, 14966114, 15284342, 8595899 Closed in the default model.

2627. Fatty Acid Intracellular Transport (MAR01561)
   octanoyl-CoA [cytosol] -> octanoyl-CoA [peroxisome] Closed in the default model.

2628. Oxalate Transport Out of Peroxisome (MAR01566), EC 4.1.1.23
   oxalate [peroxisome] -> oxalate [cytosol]
   Evidence: PMID 15240345 Closed in the default model.

2629. Phosphatidate Transport, Nuclear (MAR01582)
   phosphatidate-LD-TAG pool [cytosol] -> phosphatidate-LD-TAG pool [nucleus] Closed in the default model.

2630. Phosphatidylcholine Flippase (MAR01583), EC 3.6.3.1
   ATP [cytosol] + H2O [cytosol] + PC-LD pool [mitochondria] -> ADP [cytosol] + H+ [cytosol] + PC-LD pool [cytosol] + Pi [cytosol]
   Genes: ATP10A
   Evidence: PMID 10856717, 11353404 Closed in the default model.

2631. MAR00476
   ATP [cytosol] + H2O [cytosol] + PC-LD pool [cytosol] -> ADP [cytosol] + H+ [cytosol] + PC-LD pool [extracellular] + Pi [cytosol]
   Genes: ABCB4 or ABCA1
   Evidence: PMID 16858612 Closed in the default model.

2632. MAR00734
   PC-LD pool [cytosol] <-> PC-LD pool [Golgi apparatus]

2633. Transport of Phosphatidylcholine (MAR07158)
   PC-LD pool [cytosol] -> PC-LD pool [extracellular] Closed in the default model.

2634. Phosphatidylcholine Scramblase (MAR12096)
   PC-LD pool [cytosol] <-> PC-LD pool [nucleus]

2635. Fatty Acid Transport via Diffusion (MAR01617), EC 1.14.99.1
   Phytanate [extracellular] <-> Phytanate [cytosol]

2636. Phosphate Transport, Endoplasmic Reticulum (MAR01621)
   Pi [endoplasmic reticulum] <-> Pi [cytosol]
   Genes: SLC37A4
   Evidence: PMID 11879177

2637. Phosphate Transporter, Peroxisome (MAR01626), EC 2.4.1.198
   Pi [cytosol] <-> Pi [peroxisome]

2638. Transport of Pristanal, Peroxisomal (MAR01645)
   2(S)-pristanal [peroxisome] <-> 2(S)-pristanal [cytosol]

2639. Transport of Pristanic Acid, Peroxisomal (MAR01648), EC 1.13.11.27
   pristanic acid [peroxisome] -> pristanic acid [cytosol] Closed in the default model.

2640. Transport (ATP-Dependent) into Extracellular Space (MAR11966)
   ATP [cytosol] + H2O [cytosol] + pristanic acid [cytosol] -> ADP [cytosol] + H+ [cytosol] + Pi [cytosol] + pristanic acid [extracellular]
   Evidence: PMID 9831619, 5555776, 23104810

2641. Fatty Acid Retinol Efflux (MAR01698)
   retinyl-ester [cytosol] -> retinyl-ester [extracellular]
   Evidence: PMID 1503811

2642. Fatty Acid Retinol Efflux (9-Cis) (MAR01705)
   Fatty Acid 9-Cis-Retinol [cytosol] -> Fatty Acid 9-Cis-Retinol [extracellular]
   Evidence: PMID 1503811 Closed in the default model.

2643. Ser/Thr Transport (from Golgi to Lysosome) (MAR01712)
   Protein-Linked Serine Or Threonine Residue (O-Glycosylation Site) [Golgi apparatus] <-> Protein-Linked Serine Or Threonine Residue (O-Glycosylation Site) [lysosome]
   Evidence: PMID 10811962, 11161786

2644. Bile Acid Intracellular Transport (MAR01732), EC 3.2.1.26
   taurocholate [peroxisome] -> taurocholate [cytosol] Closed in the default model.

2645. Bile Acid Intracellular Transport (MAR01734)
   taurochenodeoxycholate [peroxisome] -> taurochenodeoxycholate [cytosol] Closed in the default model.

2646. Thiamine Diphosphate Transport in via Anion Antiport, Mitochondria (MAR01789)
   2 H2O [mitochondria] + thiamin-PP [cytosol] -> 2 H2O [cytosol] + thiamin-PP [mitochondria]
   Evidence: PMID 12014993 Closed in the default model.

2647. Thiamine Triphosphate Transport in via Anion Antiport (MAR01793)
   3 H2O [extracellular] + thiamin-PPP [cytosol] -> 3 H2O [cytosol] + thiamin-PPP [extracellular]
   Genes: SLC19A1
   Evidence: PMID 10542220, 14770311

2648. Fatty Acid Intracellular Transport (MAR01795)
   (5Z,8Z,11Z,14Z,17Z)-eicosapentaenoyl-CoA [cytosol] <-> (5Z,8Z,11Z,14Z,17Z)-eicosapentaenoyl-CoA [peroxisome]

2649. 27 Hydroxy Cholesterol Transport (MAR01824)
   26-hydroxycholesterol [endoplasmic reticulum] <-> 26-hydroxycholesterol [mitochondria]

2650. Transport of 26-Hydroxycholesterol, Intracellular (MAR10455)
   26-hydroxycholesterol [mitochondria] -> 26-hydroxycholesterol [cytosol] Closed in the default model.

2651. Transport of 26-Hydroxycholesterol, Extracellular Space, within Lipoproteins (MAR11880)
   26-hydroxycholesterol [cytosol] -> 26-hydroxycholesterol [extracellular]
   Evidence: PMID 10998465

2652. 24 Trihydroxy Cholesterol Transport (MAR01829), EC 6.2.1.7
   cholest-5-ene-3beta,7alpha,24(S)-triol [endoplasmic reticulum] -> cholest-5-ene-3beta,7alpha,24(S)-triol [cytosol] Closed in the default model.

2653. 24 Trihydroxy Cholesterol Transport (MAR01849), EC 6.2.1.7
   cholest-5-ene-3beta,7alpha,24(S)-triol [cytosol] <-> cholest-5-ene-3beta,7alpha,24(S)-triol [extracellular]

2654. 25 Trihydroxy Cholesterol Transport (MAR01851), EC 6.2.1.7
   cholest-5-ene-3beta,7alpha,25-triol [endoplasmic reticulum] <-> cholest-5-ene-3beta,7alpha,25-triol [cytosol]

2655. 25 Trihydroxy Cholesterol Transport (MAR01856), EC 6.2.1.7
   cholest-5-ene-3beta,7alpha,25-triol [cytosol] <-> cholest-5-ene-3beta,7alpha,25-triol [extracellular]

2656. 27 Trihydroxy Cholesterol Transport (MAR01858)
   cholest-5-ene-3beta,7alpha,27-triol [endoplasmic reticulum] <-> cholest-5-ene-3beta,7alpha,27-triol [cytosol]

2657. 27 Trihydroxy Cholesterol Transport (MAR01860)
   cholest-5-ene-3beta,7alpha,27-triol [cytosol] <-> cholest-5-ene-3beta,7alpha,27-triol [extracellular]

2658. Transport Reaction (MAR02223)
   arachidonate [lysosome] -> arachidonate [endoplasmic reticulum]
   Evidence: PMID 11023036, 12739169, 12856180, 12883891, 1554704, 18021224, 4553030, 793184, 8725559, 8781017

2659. Transport Reaction (MAR02224)
   palmitate [lysosome] -> palmitate [endoplasmic reticulum]
   Evidence: PMID 11023036, 12739169, 12856180, 12883891, 1554704, 18021224, 4553030, 793184, 8725559, 8781017 Closed in the default model.

2660. Solute Carrier Family 27 (Fatty Acid Transporter), Member 5 Tcdb:4.C.1.1.5 Tcdb:4.C.1.1.8 (MAR02272)
   stearidonic acid [lysosome] -> stearidonic acid [endoplasmic reticulum]
   Genes: SLC27A5
   Evidence: PMID 11023036, 12739169, 12856180, 12883891, 1554704, 18021224, 4553030, 793184, 8725559, 8781017

2661. Vesicular Transport (MAR02273)
   linoleate [lysosome] -> linoleate [endoplasmic reticulum]
   Evidence: PMID 11023036, 12739169, 12856180, 12883891, 1554704, 18021224, 4553030, 793184, 8725559, 8781017

2662. Postulated Transport Reaction (MAR02275)
   choloyl-CoA [endoplasmic reticulum] <-> choloyl-CoA [cytosol]
   Evidence: PMID 10884298, 6469982

2663. MAR01656
   choloyl-CoA [cytosol] <-> choloyl-CoA [peroxisome]
   Evidence: PMID 10884298, 6469982

2664. MAR07758
   choloyl-CoA [cytosol] + H+ [inner mitochondria] -> choloyl-CoA [mitochondria] + H+ [mitochondria]
   Genes: DBI

2665. Postulated Transport Reaction (MAR02283)
   25(R)DHCA-CoA [endoplasmic reticulum] + ATP [endoplasmic reticulum] + H2O [endoplasmic reticulum] -> 25(R)DHCA-CoA [peroxisome] + ADP [endoplasmic reticulum] + H+ [endoplasmic reticulum] + Pi [endoplasmic reticulum]
   Evidence: PMID 12543708, 17034878